Cardiolipin Biosynthesis CL(i-12:0/a-21:0/i-22:0/a-25:0) (SMP0050706, PW051614)

Organism: Homo sapiens
Category: Disease

Summary
Cardiolipin (CL) is an important component of the inner mitochondrial membrane where it constitutes about 20% of the total lipid composition. It is essential for the optimal function of numerous enzymes that are involved in mitochondrial energy metabolism. (Wikipedia) Cardiolipin biosynthesis occurs mainly in the mitochondria, but there also exists an alternative synthesis route for CDP-diacylglycerol that takes place in the endoplasmic reticulum. This second route may supplement this pathway. All membrane-localized enzymes are coloured dark green in the image. First, dihydroxyacetone phosphate (or glycerone phosphate) from glycolysis is used by the cytosolic enzyme glycerol-3-phosphate dehydrogenase [NAD(+)] to synthesize sn-glycerol 3-phosphate. Second, the mitochondrial outer membrane enzyme glycerol-3-phosphate acyltransferase esterifies an acyl-group to the sn-1 position of sn-glycerol 3-phosphate to form 1-acyl-sn-glycerol 3-phosphate (lysophosphatidic acid or LPA). Third, the enzyme 1-acyl-sn-glycerol-3-phosphate acyltransferase converts LPA into phosphatidic acid (PA or 1,2-diacyl-sn-glycerol 3-phosphate) by esterifying an acyl-group to the sn-2 position of the glycerol backbone. PA is then transferred to the inner mitochondrial membrane to continue cardiolipin synthesis. Fourth, magnesium-dependent phosphatidate cytidylyltransferase catalyzes the conversion of PA into CDP-diacylglycerol. Fifth, CDP-diacylglycerol--glycerol-3-phosphate 3-phosphatidyltransferase synthesizes phosphatidylglycerophosphate (PGP). Sixth, phosphatidylglycerophosphatase and protein-tyrosine phosphatase dephosphorylates PGP to form phosphatidylglycerol (PG). Last, cardiolipin synthase catalyzes the synthesis of cardiolipin by transferring a phosphatidyl group from a second CDP-diacylglycerol to PG. It requires a divalent metal cation cofactor. Newly synthesized cardiolipins undergo remodeling, a process carried out by the enzyme tafazzin. A mutated tafazzin gene disrupts this post-synthetic remodeling and causes Barth syndrome (BTHS), an X-linked human disease (PMID: 16973164). BTHS patients seem to lack acyl specificity and consequently, many potential cardiolipin species can exist (PMID: 16226238).

Reactions and transport
1. NADH + Dihydroxyacetone phosphate + Hydrogen Ion => NAD + Glycerol 3-phosphate; enzyme: Glycerol-3-phosphate dehydrogenase [NAD(+)], cytoplasmic (GPD1)
2. Isododecanoyl-CoA + Glycerol 3-phosphate => Coenzyme A + LPA(i-12:0/0:0); enzyme: Glycerol-3-phosphate acyltransferase 1, mitochondrial (GPAM)
3. LPA(i-12:0/0:0) + Anteisoheneicosanoyl-CoA => Coenzyme A + PA(i-12:0/a-21:0); enzyme: 1-acyl-sn-glycerol-3-phosphate acyltransferase epsilon (AGPAT5)
4. Cytidine triphosphate + PA(i-12:0/a-21:0) => CDP-DG(i-12:0/a-21:0) + Pyrophosphate; enzyme: Phosphatidate cytidylyltransferase 2 (CDS2); EC 2.7.7.41
5. CDP-DG(i-12:0/a-21:0) + Glycerol 3-phosphate => Cytidine monophosphate + PGP(i-12:0/a-21:0); enzyme: CDP-diacylglycerol--glycerol-3-phosphate 3-phosphatidyltransferase, mitochondrial (PGS1); EC 2.7.8.5
6. Water + PGP(i-12:0/a-21:0) => Phosphate + PG(i-12:0/a-21:0); enzyme: Phosphatidylglycerophosphatase and protein-tyrosine phosphatase 1 (PTPMT1)
7. PG(i-12:0/a-21:0) + CDP-DG(i-22:0/a-25:0) => Cytidine monophosphate + CL(i-12:0/a-21:0/i-22:0/a-25:0); enzyme: Cardiolipin synthase (CRLS1)

Linked pathways
Glycolysis via Dihydroxyacetone phosphate

Proteins
Phosphatidate cytidylyltransferase 2 (CDS2, O95674); Cardiolipin synthase (CRLS1, Q9UJA2); CDP-diacylglycerol--glycerol-3-phosphate 3-phosphatidyltransferase, mitochondrial (PGS1, Q32NB8); Glycerol-3-phosphate acyltransferase 1, mitochondrial (GPAM, Q9HCL2); Glycerol-3-phosphate dehydrogenase [NAD(+)], cytoplasmic (GPD1, P21695); Phosphatidylglycerophosphatase and protein-tyrosine phosphatase 1 (PTPMT1, Q8WUK0); 1-acyl-sn-glycerol-3-phosphate acyltransferase epsilon (AGPAT5, Q9NUQ2)

Metabolites
Anteisoheneicosanoyl-CoA; CDP-DG(i-12:0/a-21:0); CDP-DG(i-22:0/a-25:0); CL(i-12:0/a-21:0/i-22:0/a-25:0); Coenzyme A; Cytidine monophosphate; Cytidine triphosphate; Dihydroxyacetone phosphate; Glycerol 3-phosphate; Hydrogen Ion; Isododecanoyl-CoA; LPA(i-12:0/0:0); NAD; NADH; PA(i-12:0/a-21:0); PG(i-12:0/a-21:0); PGP(i-12:0/a-21:0); Phosphate; Pyrophosphate; Water

References
PMID 16678169, PMID 21173190, PMID 22409430, PMID 18238778, PMID 16460752, PMID 24549054, PMID 7772607, PMID 14702039, PMID 17974005